Pathway: Metabolic pathways - Anopheles funestus (African malaria mosquito) (part 3 of 9)
KEGG pathway afun01100
Organism: Anopheles funestus (African malaria mosquito) (Eukaryotes > Animals > Insects > Diptera)
The steps and any description are KEGG's general ones. This genome's genes are matched to them by orthology.

C1-unit interconversion, eukaryotes (module M00141, complete in this genome)
3. 5,10-Methenyltetrahydrofolate <=> 10-Formyltetrahydrofolate. 5,10-Methenyltetrahydrofolate + H2O <=> 10-Formyltetrahydrofolate + H+ (R01655, EC 3.5.4.9). Catalysed by methylenetetrahydrofolate dehydrogenase (NADP+) / methenyltetrahydrofolate cyclohydrolase / formyltetrahydrofolate synthetase: pug; methylenetetrahydrofolate dehydrogenase(NAD+) / 5,10-methenyltetrahydrofolate cyclohydrolase: Nmdmc.
4. 10-Formyltetrahydrofolate <=> Tetrahydrofolate. Tetrahydrofolate + Formate + ATP <=> ADP + Orthophosphate + 10-Formyltetrahydrofolate (R00943, EC 6.3.4.3). Catalysed by methylenetetrahydrofolate dehydrogenase (NADP+) / methenyltetrahydrofolate cyclohydrolase / formyltetrahydrofolate synthetase: pug.

Tyrosine degradation, tyrosine => homogentisate (module M00044, complete in this genome)
1. L-Tyrosine <=> 3-(4-Hydroxyphenyl)pyruvate. L-Tyrosine + 2-Oxoglutarate <=> 3-(4-Hydroxyphenyl)pyruvate + L-Glutamate (R00734, EC 2.6.1.1, 2.6.1.5). Catalysed by tyrosine aminotransferase: Tat (125775023); aspartate aminotransferase, cytoplasmic: Got1 (125761289); aspartate aminotransferase, mitochondrial: Got2 (125762531).
2. 3-(4-Hydroxyphenyl)pyruvate <=> Homogentisate. 3-(4-Hydroxyphenyl)pyruvate + Oxygen <=> Homogentisate + CO2 (R02521, EC 1.13.11.27). Catalysed by 4-hydroxyphenylpyruvate dioxygenase: 125770477.
3. Homogentisate <=> 4-Maleylacetoacetate. Homogentisate + Oxygen <=> 4-Maleylacetoacetate (R02519, EC 1.13.11.5). Catalysed by homogentisate 1,2-dioxygenase: hgo (125762439).
4. 4-Maleylacetoacetate <=> 4-Fumarylacetoacetate (R03181, EC 5.2.1.2). Catalysed by maleylacetoacetate isomerase: 125764152.
5. 4-Fumarylacetoacetate <=> Acetoacetate + Fumarate. Acetoacetate + Fumarate <=> 4-Fumarylacetoacetate + H2O (R01364, EC 3.7.1.2). Catalysed by fumarylacetoacetase: Faa (125771476).

Coenzyme A biosynthesis, pantothenate => CoA (module M00120, complete in this genome)
1. Pantothenate <=> D-4'-Phosphopantothenate. ATP + Pantothenate <=> ADP + D-4'-Phosphopantothenate (R03018, EC 2.7.1.33). Catalysed by type II pantothenate kinase: 125761646, fbl (125768173).
2. D-4'-Phosphopantothenate <=> (R)-4'-Phosphopantothenoyl-L-cysteine. ATP + D-4'-Phosphopantothenate + L-Cysteine <=> AMP + Diphosphate + (R)-4'-Phosphopantothenoyl-L-cysteine (R04230, EC 6.3.2.51). Catalysed by phosphopantothenate---cysteine ligase (ATP): Ppcs (125774805).
3. (R)-4'-Phosphopantothenoyl-L-cysteine <=> Pantetheine 4'-phosphate. (R)-4'-Phosphopantothenoyl-L-cysteine <=> Pantetheine 4'-phosphate + CO2 (R03269, EC 4.1.1.36). Catalysed by phosphopantothenoylcysteine decarboxylase: Ppcdc (125770047).
4. Pantetheine 4'-phosphate <=> Dephospho-CoA. ATP + Pantetheine 4'-phosphate <=> Diphosphate + Dephospho-CoA (R03035, EC 2.7.7.3). Catalysed by phosphopantetheine adenylyltransferase / dephospho-CoA kinase: Ppat-Dpck (125771609).
5. Dephospho-CoA <=> CoA. ATP + Dephospho-CoA <=> ADP + CoA (R00130, EC 2.7.1.24). Catalysed by phosphopantetheine adenylyltransferase / dephospho-CoA kinase: Ppat-Dpck.

Sphingosine biosynthesis (module M00099, complete in this genome)
1. Palmitoyl-CoA <=> 3-Dehydrosphinganine. Palmitoyl-CoA + L-Serine <=> 3-Dehydrosphinganine + CoA + CO2 (R01281, EC 2.3.1.50). Catalysed by serine palmitoyltransferase: lace (125762785), Spt-I (125772362).
2. 3-Dehydrosphinganine <=> Sphinganine. Sphinganine + NADP+ <=> 3-Dehydrosphinganine + NADPH + H+ (R02978, EC 1.1.1.102). Catalysed by 3-dehydrosphinganine reductase: Kdsr (125761406).
3. Sphinganine <=> Dihydroceramide. Acyl-CoA + Sphinganine <=> CoA + Dihydroceramide (R06517, EC 2.3.1.291). Catalysed by sphingoid base N-palmitoyltransferase: 125764732.
4. Dihydroceramide <=> N-Acylsphingosine. Dihydroceramide + 2 Ferrocytochrome b5 + Oxygen + 2 H+ <=> N-Acylsphingosine + 2 Ferricytochrome b5 + 2 H2O (R06519, EC 1.14.19.17). Catalysed by sphingolipid 4-desaturase/C4-monooxygenase: 125768487, ifc (125770237).
5. N-Acylsphingosine <=> Sphingosine. N-Acylsphingosine + H2O <=> Fatty acid + Sphingosine (R01494, EC 3.5.1.23). Catalysed by alkaline ceramidase: bwa (125766360); neutral ceramidase: 125761603, CDase (125771302).

Molybdenum cofactor biosynthesis, GTP => molybdenum cofactor (module M00880, complete in this genome)
1. GTP <=> (8S)-3',8-Cyclo-7,8-dihydroguanosine 5'-triphosphate. GTP + S-Adenosyl-L-methionine + Reduced acceptor <=> (8S)-3',8-Cyclo-7,8-dihydroguanosine 5'-triphosphate + 5'-Deoxyadenosine + L-Methionine + Acceptor (R09394, EC 4.1.99.22). Catalysed by GTP 3',8-cyclase / cyclic pyranopterin monophosphate synthase: Mocs1 (125770470).
2. (8S)-3',8-Cyclo-7,8-dihydroguanosine 5'-triphosphate <=> Precursor Z. (8S)-3',8-Cyclo-7,8-dihydroguanosine 5'-triphosphate + H2O <=> Precursor Z + Diphosphate (R11372, EC 4.6.1.17). Catalysed by GTP 3',8-cyclase / cyclic pyranopterin monophosphate synthase: Mocs1.
3. Precursor Z <=> Molybdopterin. Precursor Z + 2 Thiocarboxy-[sulfur-carrier protein] <=> Molybdopterin + 2 Sulfur-carrier protein (R09395, EC 2.8.1.12). Catalysed by molybdopterin synthase catalytic subunit: Mocs2B (125774813).
4. Molybdopterin <=> Adenylated molybdopterin. ATP + Molybdopterin <=> Diphosphate + Adenylated molybdopterin (R09726, EC 2.7.7.75). Catalysed by gephyrin: cin (125775063).
5. Adenylated molybdopterin <=> Molybdoenzyme molybdenum cofactor. Adenylated molybdopterin + Molybdate <=> Molybdoenzyme molybdenum cofactor + AMP + H2O (R09735, EC 2.10.1.1). Catalysed by gephyrin: cin.

Guanine ribonucleotide degradation, GMP => Urate (module M00959, complete in this genome)
1. GMP <=> Guanosine. GMP + H2O <=> Guanosine + Orthophosphate (R01227, EC 3.1.3.5). Catalysed by 5'-nucleotidase: Nt5b, 125768206; 5'-nucleotidase: 125766475.
2. Guanosine <=> Guanine. Guanosine + Orthophosphate <=> Guanine + alpha-D-Ribose 1-phosphate (R02147, EC 2.4.2.1). Catalysed by purine-nucleoside phosphorylase: 125769292, 125769296.
3. Guanine <=> Xanthine. Guanine + H2O <=> Xanthine + Ammonia (R01676, EC 3.5.4.3). Catalysed by guanine deaminase: DhpD (125769744).
4. Xanthine <=> Urate. Reaction R02103 (ry, 125762821, 125766941, 125766942, 125767865, 125767867, 125767868, 125770889, 125770891), as in step 7 of module M00958. Alternatively: Reaction R02107 (ry, 125762821, 125766941, 125766942, 125767865, 125767867, 125767868, 125770889, 125770891), as in step 7 of module M00958.

Adenine ribonucleotide biosynthesis, IMP => ADP,ATP (module M00049, complete in this genome)
1. IMP <=> N6-(1,2-Dicarboxyethyl)-AMP. GTP + IMP + L-Aspartate <=> GDP + Orthophosphate + N6-(1,2-Dicarboxyethyl)-AMP (R01135, EC 6.3.4.4). Catalysed by adenylosuccinate synthase: Adss (125775100).
2. N6-(1,2-Dicarboxyethyl)-AMP <=> AMP. N6-(1,2-Dicarboxyethyl)-AMP <=> Fumarate + AMP (R01083, EC 4.3.2.2). Catalysed by adenylosuccinate lyase: Adsl.
3. AMP => ADP. ATP + AMP <=> 2 ADP (R00127, EC 2.7.4.3). Catalysed by adenylate kinase: Ak1 (125763577), Ak2 (125767293). Alternatively: Nucleoside triphosphate + AMP <=> NDP + ADP (R00333, EC 2.7.4.10). Catalysed by nucleoside-triphosphate--adenylate kinase: Ak3 (125761628).
4. ADP <=> ATP. ATP + NDP <=> ADP + Nucleoside triphosphate (R00331, EC 2.7.4.6). Catalysed by nucleoside-diphosphate kinase: awd, 125768941.

Inositol phosphate metabolism, PI=> PIP2 => Ins(1,4,5)P3 => Ins(1,3,4,5)P4 (module M00130, complete in this genome)
1. 1-Phosphatidyl-D-myo-inositol <=> 1-Phosphatidyl-1D-myo-inositol 4-phosphate. ATP + 1-Phosphatidyl-D-myo-inositol <=> ADP + 1-Phosphatidyl-1D-myo-inositol 4-phosphate (R03361, EC 2.7.1.67). Catalysed by phosphatidylinositol 4-kinase A: Pi4KIIIalpha (125771663); phosphatidylinositol 4-kinase B: fwd (125771421).
2. 1-Phosphatidyl-1D-myo-inositol 4-phosphate <=> 1-Phosphatidyl-D-myo-inositol 4,5-bisphosphate. ATP + 1-Phosphatidyl-1D-myo-inositol 4-phosphate <=> ADP + 1-Phosphatidyl-D-myo-inositol 4,5-bisphosphate (R03469, EC 2.7.1.68). Catalysed by 1-phosphatidylinositol-4-phosphate 5-kinase: PIP5K59B (125763906).
3. 1-Phosphatidyl-D-myo-inositol 4,5-bisphosphate <=> D-myo-Inositol 1,4,5-trisphosphate. 1-Phosphatidyl-D-myo-inositol 4,5-bisphosphate + H2O <=> D-myo-Inositol 1,4,5-trisphosphate + 1,2-Diacyl-sn-glycerol (R03435, EC 3.1.4.11). Catalysed by phosphatidylinositol phospholipase C, gamma-1: sl (125768498); phosphatidylinositol phospholipase C, beta: norpA (125760880), Plc21C (125762937); phosphatidylinositol phospholipase C, epsilon: 125764900.
4. D-myo-Inositol 1,4,5-trisphosphate <=> 1D-myo-Inositol 1,3,4,5-tetrakisphosphate. ATP + D-myo-Inositol 1,4,5-trisphosphate <=> ADP + 1D-myo-Inositol 1,3,4,5-tetrakisphosphate (R03433, EC 2.7.1.127). Catalysed by 1D-myo-inositol-triphosphate 3-kinase: IP3K1 (125761139), 125765917.

Glycosaminoglycan biosynthesis, linkage tetrasaccharide (module M00057, complete in this genome)
1. [Protein]-L-serine <=> (Xyl)1 (Ser)1. UDP-D-xylose + [Protein]-L-serine <=> UDP + G00154 (R05925, EC 2.4.2.26). Catalysed by protein xylosyltransferase: oxt (125768002).
2. (Xyl)1 (Ser)1 <=> (Gal)1 (Xyl)1 (Ser)1. UDP-D-galactose + G00154 <=> UDP + G00155 (R05926, EC 2.4.1.133). Catalysed by xylosylprotein 4-beta-galactosyltransferase: beta4GalT7 (125766610).
3. (Gal)1 (Xyl)1 (Ser)1 <=> (Gal)2 (Xyl)1 (Ser)1. UDP-D-galactose + G00155 <=> UDP + G00156 (R05927, EC 2.4.1.134). Catalysed by galactosylxylosylprotein 3-beta-galactosyltransferase: beta3GalTII (125763950).
4. (Gal)2 (Xyl)1 (Ser)1 <=> (Gal)2 (GlcA)1 (Xyl)1 (Ser)1. UDP-D-glucuronate + G00156 <=> UDP + G00157 (R05928, EC 2.4.1.135). Catalysed by galactosylgalactosylxylosylprotein 3-beta-glucuronosyltransferase 3: GlcAT-I (125775077).

Glycine cleavage system (module M00621, complete in this genome)
1. Glycine + Lipoylprotein <=> [Protein]-S8-aminomethyldihydrolipoyllysine + CO2 (R03425, EC 1.4.4.2). Catalysed by glycine cleavage system P protein (glycine dehydrogenase): 125762492.
2. [Protein]-S8-aminomethyldihydrolipoyllysine + Tetrahydrofolate <=> Dihydrolipoylprotein + 5,10-Methylenetetrahydrofolate + Ammonia (R04125, EC 2.1.2.10). Catalysed by glycine cleavage system T protein (aminomethyltransferase): 125765947.
3. Dihydrolipoylprotein <=> Lipoylprotein. Dihydrolipoylprotein + NAD+ <=> Lipoylprotein + NADH + H+ (R03815, EC 1.8.1.4). Catalysed by dihydrolipoyl dehydrogenase: 125767405.
4. From the substrate of step 2: Glycine + Tetrahydrofolate <=> Ammonia + 5,10-Methylenetetrahydrofolate. Glycine + Tetrahydrofolate + NAD+ <=> 5,10-Methylenetetrahydrofolate + Ammonia + CO2 + NADH + H+ (R01221, EC 1.4.1.27). Catalysed by glycine cleavage system P protein (glycine dehydrogenase): 125762492; dihydrolipoyl dehydrogenase: 125767405; glycine cleavage system T protein (aminomethyltransferase): 125765947; glycine cleavage system H protein: ppl (125769402).

Galactose degradation, Leloir pathway, galactose => alpha-D-glucose-1P (module M00632, complete in this genome)
1. D-Galactose <=> alpha-D-Galactose (R10619, EC 5.1.3.3). Catalysed by aldose 1-epimerase: 125760803, 125762183.
2. alpha-D-Galactose <=> alpha-D-Galactose 1-phosphate. ATP + alpha-D-Galactose <=> ADP + alpha-D-Galactose 1-phosphate (R01092, EC 2.7.1.6). Catalysed by galactokinase: 125764343.
3. alpha-D-Galactose 1-phosphate + UDP-glucose <=> UDP-alpha-D-galactose + D-Glucose 1-phosphate. UDP-glucose + alpha-D-Galactose 1-phosphate <=> D-Glucose 1-phosphate + UDP-alpha-D-galactose (R00955, EC 2.7.7.12). Catalysed by UDPglucose--hexose-1-phosphate uridylyltransferase: Galt (125761039).
4. UDP-alpha-D-galactose <=> UDP-glucose. UDP-glucose <=> UDP-alpha-D-galactose (R00291, EC 5.1.3.2). Catalysed by UDP-glucose 4-epimerase: 125762313, Gale (125766912).

Dermatan sulfate degradation (module M00076, complete in this genome)
1. Dermatan sulfate <=> (GalNAc)2 (GlcA)1 (LIdoA)1 (S)3. Reaction R07820. No gene is listed for this step.
2. (GalNAc)2 (GlcA)1 (LIdoA)1 (S)3 <=> (GalNAc)2 (GlcA)1 (LIdoA)1 (S)2. G13041 + H2O <=> G13042 + Sulfate (R07821, EC 3.1.6.13). Catalysed by iduronate 2-sulfatase: Ids (125767732).
3. (GalNAc)2 (GlcA)1 (LIdoA)1 (S)2 <=> (GalNAc)2 (GlcA)1 (S)2. G13042 + H2O <=> G12336 + L-Iduronic acid (R07822, EC 3.2.1.76). Catalysed by L-iduronidase: 125767205.
4. (GalNAc)2 (GlcA)1 (S)2 <=> (GalNAc)2 (GlcA)1 (S)1. G12336 + H2O <=> G13043 + Sulfate (R07823, EC 3.1.6.12). Catalysed by arylsulfatase B: 125768372, 125768764, 125768768.
5. (GalNAc)2 (GlcA)1 (S)1 <=> DWA-2. G13043 + H2O <=> DWA-2 + N-Acetylgalactosamine (R07824, EC 3.2.1.35). Catalysed by hyaluronoglucosaminidase: 125770588.

Fatty acid biosynthesis, initiation (module M00082, complete in this genome)
1. Acetyl-CoA <=> Malonyl-CoA. ATP + Acetyl-CoA + HCO3- <=> ADP + Orthophosphate + Malonyl-CoA (R00742, EC 6.4.1.2). Catalysed by acetyl-CoA carboxylase / biotin carboxylase 1: ACC (125771861).
2. Malonyl-CoA <=> Malonyl-[acyl-carrier protein]. Malonyl-CoA + Acyl-carrier protein <=> CoA + Malonyl-[acyl-carrier protein] (R01626, EC 2.3.1.39, 2.3.1.85). Catalysed by [acyl-carrier-protein] S-malonyltransferase: beg (125772152); fatty acid synthase, animal type: FASN3, 125761106, 125761107, FASN1.
3. From the substrate of step 1: Acetyl-CoA <=> Acetyl-[acyl-carrier protein]. Acetyl-CoA + Acyl-carrier protein <=> CoA + Acetyl-[acyl-carrier protein] (R01624, EC 2.3.1.85). Catalysed by fatty acid synthase, animal type: FASN3, 125761106, 125761107, FASN1.
4. Acetyl-[acyl-carrier protein] + Malonyl-[acyl-carrier protein] <=> Acetoacetyl-[acp]. Reaction R04355 (FASN3, 125761106, 125761107, FASN1, 125775071), as in step 1 of module M00083.

Triacylglycerol biosynthesis (module M00089, complete in this genome)
1. sn-Glycerol 3-phosphate <=> 1-Acyl-sn-glycerol 3-phosphate. sn-Glycerol 3-phosphate + Acyl-CoA <=> 1-Acyl-sn-glycerol 3-phosphate + CoA (R00851, EC 2.3.1.15). Catalysed by glycerol-3-phosphate O-acyltransferase 1/2: mino (125764882); glycerol-3-phosphate O-acyltransferase 3/4: Gpat4 (125764441).
2. 1-Acyl-sn-glycerol 3-phosphate <=> Phosphatidate. Phosphatidate + CoA <=> 1-Acyl-sn-glycerol 3-phosphate + Acyl-CoA (R02241, EC 2.3.1.51). Catalysed by lysophosphatidate acyltransferase: 125763518, 125763555, Agpat1 (125766426); lysophosphatidic acid acyltransferase / lysophosphatidylinositol acyltransferase: 125768553.
3. Phosphatidate <=> 1,2-Diacyl-sn-glycerol. Phosphatidate + H2O <=> 1,2-Diacyl-sn-glycerol + Orthophosphate (R02239, EC 3.1.3.4). Catalysed by phospholipid phosphatase: 125762319, 125767853; phosphatidate phosphatase LPIN: Lpin (125769932).
4. 1,2-Diacyl-sn-glycerol <=> Triacylglycerol. Triacylglycerol + CoA <=> 1,2-Diacyl-sn-glycerol + Acyl-CoA (R02251, EC 2.3.1.20). Catalysed by diacylglycerol O-acyltransferase 1: mdy (125763466).

UDP-GlcNAc biosynthesis, eukaryotes, Fru-6P => UDP-GlcNAc (module M00892, complete in this genome)
1. D-Fructose 6-phosphate <=> D-Glucosamine 6-phosphate. L-Glutamine + D-Fructose 6-phosphate <=> L-Glutamate + D-Glucosamine 6-phosphate (R00768, EC 2.6.1.16). Catalysed by glutamine---fructose-6-phosphate transaminase (isomerizing): 125768765.
2. D-Glucosamine 6-phosphate <=> N-Acetyl-D-glucosamine 6-phosphate. Acetyl-CoA + D-Glucosamine 6-phosphate <=> CoA + N-Acetyl-D-glucosamine 6-phosphate (R02058, EC 2.3.1.4). Catalysed by glucosamine-phosphate N-acetyltransferase: Gnpnat (125775234).
3. N-Acetyl-D-glucosamine 6-phosphate <=> N-Acetyl-alpha-D-glucosamine 1-phosphate (R08193, EC 5.4.2.3). Catalysed by phosphoacetylglucosamine mutase: nst (125770659).
4. N-Acetyl-alpha-D-glucosamine 1-phosphate <=> UDP-N-acetyl-alpha-D-glucosamine. UTP + N-Acetyl-alpha-D-glucosamine 1-phosphate <=> Diphosphate + UDP-N-acetyl-alpha-D-glucosamine (R00416, EC 2.7.7.23). Catalysed by UDP-N-acetylglucosamine/UDP-N-acetylgalactosamine diphosphorylase: mmy (125763472).

Proline metabolism (module M00972, complete in this genome)
1. L-Ornithine <=> L-Glutamate 5-semialdehyde. L-Ornithine + 2-Oxoglutarate <=> L-Glutamate 5-semialdehyde + L-Glutamate (R00667, EC 2.6.1.13). Catalysed by ornithine--oxo-acid transaminase: Oat (125770459).
2. L-Glutamate 5-semialdehyde <=> (S)-1-Pyrroline-5-carboxylate. L-Glutamate 5-semialdehyde <=> (S)-1-Pyrroline-5-carboxylate + H2O (R03314). Non-enzymatic.
3. (S)-1-Pyrroline-5-carboxylate <=> L-Proline. L-Proline + NAD+ <=> (S)-1-Pyrroline-5-carboxylate + NADH + H+ (R01248, EC 1.5.1.2). Catalysed by pyrroline-5-carboxylate reductase: P5cr (125765820), P5cr-2 (125770007). Alternatively: L-Proline + NADP+ <=> (S)-1-Pyrroline-5-carboxylate + NADPH + H+ (R01251, EC 1.5.1.2). Catalysed by pyrroline-5-carboxylate reductase: P5cr, P5cr-2.
4. L-Proline <=> (S)-1-Pyrroline-5-carboxylate. L-Proline + Quinone <=> (S)-1-Pyrroline-5-carboxylate + Hydroquinone (R01253, EC 1.5.5.2). Catalysed by proline dehydrogenase: slgA (125761477).

GPI-anchor remodeling (module M00983, complete in this genome)
1. C22970 <=> C22971. C22970 + H2O <=> C22971 + Hexadecanoic acid (R13398, EC 3.-.-.-). Catalysed by GPI inositol-deacylase: 125769852.
2. C22971 <=> C22963. C22971 + H2O <=> C22963 + Ethanolamine phosphate (R13399, EC 3.1.-.-). Catalysed by ethanolamine phosphate phosphodiesterase: PGAP5 (125763508).
3. C22963 <=> C22964. C22963 + H2O <=> C22964 + Unsaturated fatty acid (R13394, EC 3.1.1.-). Catalysed by post-GPI attachment to proteins factor 3: PGAP3 (125770808).
4. C22964 <=> C22965. C22964 + Stearoyl-CoA <=> C22965 + CoA (R13396, EC 2.3.1.-). Catalysed by post-GPI attachment to proteins factor 2: 125760827, 125763561.

Serine biosynthesis, glycerate-3P => serine (module M00020, complete in this genome)
1. 3-Phospho-D-glycerate <=> 3-Phosphonooxypyruvate. 3-Phospho-D-glycerate + NAD+ <=> 3-Phosphonooxypyruvate + NADH + H+ (R01513, EC 1.1.1.95). Catalysed by D-3-phosphoglycerate dehydrogenase / 2-oxoglutarate reductase: 125761509.
2. 3-Phosphonooxypyruvate <=> O-Phospho-L-serine. O-Phospho-L-serine + 2-Oxoglutarate <=> 3-Phosphonooxypyruvate + L-Glutamate (R04173, EC 2.6.1.52). Catalysed by phosphoserine aminotransferase: 125774613.
3. O-Phospho-L-serine <=> L-Serine. O-Phospho-L-serine + H2O <=> L-Serine + Orthophosphate (R00582, EC 3.1.3.3). Catalysed by phosphoserine phosphatase: aay (125770557).

GABA (gamma-Aminobutyrate) shunt (module M00027, complete in this genome)
1. L-Glutamate <=> 4-Aminobutanoate. L-Glutamate <=> 4-Aminobutanoate + CO2 (R00261, EC 4.1.1.15). Catalysed by glutamate decarboxylase: Gad1 (125771468).
2. 4-Aminobutanoate <=> Succinate semialdehyde. 4-Aminobutanoate + 2-Oxoglutarate <=> Succinate semialdehyde + L-Glutamate (R01648, EC 2.6.1.19). Catalysed by 4-aminobutyrate aminotransferase / (S)-3-amino-2-methylpropionate transaminase: Gabat (125767649).
3. Succinate semialdehyde <=> Succinate. Succinate semialdehyde + NAD+ + H2O <=> Succinate + NADH + H+ (R00713, EC 1.2.1.24). Catalysed by succinate-semialdehyde dehydrogenase: Ssadh (125763243).

C10-C20 isoprenoid biosynthesis, non-plant eukaryotes (module M00367, complete in this genome)
1. Dimethylallyl diphosphate + Isopentenyl diphosphate <=> Geranyl diphosphate. Dimethylallyl diphosphate + Isopentenyl diphosphate <=> Diphosphate + Geranyl diphosphate (R01658, EC 2.5.1.1). Catalysed by farnesyl diphosphate synthase: Fpps (125768571); geranylgeranyl diphosphate synthase, type III: qm (125771245).
2. Geranyl diphosphate + Isopentenyl diphosphate <=> trans,trans-Farnesyl diphosphate. Geranyl diphosphate + Isopentenyl diphosphate <=> Diphosphate + trans,trans-Farnesyl diphosphate (R02003, EC 2.5.1.10). Catalysed by farnesyl diphosphate synthase: Fpps; geranylgeranyl diphosphate synthase, type III: qm.
3. trans,trans-Farnesyl diphosphate + Isopentenyl diphosphate <=> Geranylgeranyl diphosphate. trans,trans-Farnesyl diphosphate + Isopentenyl diphosphate <=> Diphosphate + Geranylgeranyl diphosphate (R02061, EC 2.5.1.29). Catalysed by geranylgeranyl diphosphate synthase, type III: qm.

Methionine degradation (module M00035, complete in this genome)
1. L-Methionine <=> S-Adenosyl-L-methionine. Orthophosphate + Diphosphate + S-Adenosyl-L-methionine <=> ATP + L-Methionine + H2O (R00177, EC 2.5.1.6). Catalysed by S-adenosylmethionine synthetase: Sam-S (125763494).
2. S-Adenosyl-L-methionine <=> S-Adenosyl-L-homocysteine. Reaction R04858. No gene is listed for this step.
3. S-Adenosyl-L-homocysteine <=> L-Homocysteine. S-Adenosyl-L-homocysteine + H2O <=> Adenosine + L-Homocysteine (R00192, EC 3.13.2.1). Catalysed by adenosylhomocysteinase: 125767179, 125768178, 125770554.
4. L-Serine + L-Homocysteine <=> L-Cystathionine. L-Serine + L-Homocysteine <=> L-Cystathionine + H2O (R01290, EC 4.2.1.22). Catalysed by cystathionine beta-synthase: 125763386.

Glycosaminoglycan biosynthesis, chondroitin sulfate backbone (module M00058, complete in this genome)
1. (Gal)2 (GlcA)1 (Xyl)1 (Ser)1 <=> (Gal)2 (GalNAc)1 (GlcA)1 (Xyl)1 (Ser)1. UDP-N-acetyl-D-galactosamine + G00157 <=> UDP + G00158 (R05929, EC 2.4.1.174). Catalysed by chondroitin sulfate N-acetylgalactosaminyltransferase 1/2: Csgalnact (125767271).
2. (Gal)2 (GalNAc)1 (GlcA)1 (Xyl)1 (Ser)1 <=> (Gal)2 (GalNAc)1 (GlcA)2 (Xyl)1 (Ser)1. UDP-D-glucuronate + G00158 <=> UDP + G00159 (R05931, EC 2.4.1.226). Catalysed by chondroitin polymerizing factor: Chpf (125772628); chondroitin sulfate synthase: Chsy (125771838).
3. (Gal)2 (GalNAc)1 (GlcA)2 (Xyl)1 (Ser)1 <=> (Gal)2 (GalNAc)2 (GlcA)2 (Xyl)1 (Ser)1. UDP-N-acetyl-D-galactosamine + G00159 <=> UDP + G00160 (R05932, EC 2.4.1.175). Catalysed by chondroitin polymerizing factor: Chpf; chondroitin sulfate synthase: Chsy.

Glycosaminoglycan biosynthesis, heparan sulfate backbone (module M00059, complete in this genome)
1. (Gal)2 (GlcA)1 (Xyl)1 (Ser)1 <=> (Gal)2 (GlcA)1 (GlcNAc)1 (Xyl)1 (Ser)1. UDP-N-acetyl-D-glucosamine + G00157 <=> UDP + G00162 (R05930, EC 2.4.1.223). Catalysed by alpha-1,4-N-acetylglucosaminyltransferase EXTL3: botv (125760997).
2. (Gal)2 (GlcA)1 (GlcNAc)1 (Xyl)1 (Ser)1 <=> (Gal)2 (GlcA)2 (GlcNAc)1 (Xyl)1 (Ser)1. UDP-D-glucuronate + G00162 <=> UDP + G00163 (R05935, EC 2.4.1.225). Catalysed by glucuronyl/N-acetylglucosaminyl transferase EXT1: ttv (125768269); glucuronyl/N-acetylglucosaminyl transferase EXT2: sotv (125764791).
3. (Gal)2 (GlcA)2 (GlcNAc)1 (Xyl)1 (Ser)1 <=> (Gal)2 (GlcA)2 (GlcNAc)2 (Xyl)1 (Ser)1. UDP-N-acetyl-D-glucosamine + G00163 <=> UDP + G00164 (R05936, EC 2.4.1.224). Catalysed by alpha-1,4-N-acetylglucosaminyltransferase EXTL3: botv.

Proline biosynthesis, glutamate => proline (module M00015, complete in this genome)
1. L-Glutamate <=> L-Glutamyl 5-phosphate. ATP + L-Glutamate <=> ADP + L-Glutamyl 5-phosphate (R00239, EC 2.7.2.11). Catalysed by delta-1-pyrroline-5-carboxylate synthetase: P5CS (125764966).
2. L-Glutamyl 5-phosphate <=> L-Glutamate 5-semialdehyde. L-Glutamate 5-semialdehyde + Orthophosphate + NADP+ <=> L-Glutamyl 5-phosphate + NADPH + H+ (R03313, EC 1.2.1.41). Catalysed by delta-1-pyrroline-5-carboxylate synthetase: P5CS.
3. L-Glutamate 5-semialdehyde <=> (S)-1-Pyrroline-5-carboxylate. L-Glutamate 5-semialdehyde <=> (S)-1-Pyrroline-5-carboxylate + H2O (R03314). Non-enzymatic.
4. (S)-1-Pyrroline-5-carboxylate <=> L-Proline. Reaction R01251 (P5cr, P5cr-2), as in step 3 of module M00972.

Acylglycerol degradation (module M00098, complete in this genome)
1. Triacylglycerol <=> 1,2-Diacyl-sn-glycerol. Triacylglycerol + H2O <=> 1,2-Diacyl-sn-glycerol + Fatty acid (R02250, EC 3.1.1.3). Catalysed by pancreatic triacylglycerol lipase: 125768235; gastric triacylglycerol lipase: 125764730.
2. 1,2-Diacyl-sn-glycerol <=> 1-Acylglycerol. 1,2-Diacyl-sn-glycerol + H2O <=> 1-Acylglycerol + Fatty acid (R02687, EC 3.1.1.3). Catalysed by pancreatic triacylglycerol lipase: 125768235; gastric triacylglycerol lipase: 125764730.
3. 1-Acylglycerol <=> Glycerol. 1-Acylglycerol + H2O <=> Glycerol + Fatty acid (R01351, EC 3.1.1.23). Catalysed by abhydrolase domain-containing protein 16A: 125769214.

UDP-Glc biosynthesis, Glc => UDP-Glc (module M00549, complete in this genome)
1. alpha-D-Glucose <=> alpha-D-Glucose 6-phosphate. Reaction R01786 (Hex-A), as in step 1 of module M00001.
2. alpha-D-Glucose 6-phosphate <=> D-Glucose 1-phosphate. D-Glucose 1-phosphate <=> alpha-D-Glucose 6-phosphate (R00959, EC 5.4.2.2). Catalysed by phosphoglucomutase: Pgm1 (125769324), Pgm2a (125775161).
3. D-Glucose 1-phosphate <=> UDP-glucose. UTP + D-Glucose 1-phosphate <=> Diphosphate + UDP-glucose (R00289, EC 2.7.7.9). Catalysed by UTP--glucose-1-phosphate uridylyltransferase: UGP (125764635).

Phosphatidylcholine (PC) biosynthesis, choline => PC (module M00090, complete in this genome)
1. Choline <=> Choline phosphate. ATP + Choline <=> ADP + Choline phosphate (R01021, EC 2.7.1.32). Catalysed by choline/ethanolamine kinase: 125766235.
2. Choline phosphate <=> CDP-choline. CTP + Choline phosphate <=> Diphosphate + CDP-choline (R01890, EC 2.7.7.15). Catalysed by choline-phosphate cytidylyltransferase: 125765791.
3. CDP-choline <=> Phosphatidylcholine. CDP-choline + 1,2-Diacyl-sn-glycerol <=> CMP + Phosphatidylcholine (R01321, EC 2.7.8.2). Catalysed by choline/ethanolamine phosphotransferase: bbc (125769434).

Phosphatidylethanolamine (PE) biosynthesis, ethanolamine => PE (module M00092, complete in this genome)
1. Ethanolamine <=> Ethanolamine phosphate. ATP + Ethanolamine <=> ADP + Ethanolamine phosphate (R01468, EC 2.7.1.82). Catalysed by ethanolamine kinase: eas (125772373); choline/ethanolamine kinase: 125766235.
2. Ethanolamine phosphate <=> CDP-ethanolamine. CTP + Ethanolamine phosphate <=> Diphosphate + CDP-ethanolamine (R02038, EC 2.7.7.14). Catalysed by ethanolamine-phosphate cytidylyltransferase: Pect (125763798).
3. CDP-ethanolamine <=> Phosphatidylethanolamine. CDP-ethanolamine + 1,2-Diacyl-sn-glycerol <=> CMP + Phosphatidylethanolamine (R02057, EC 2.7.8.1). Catalysed by ethanolaminephosphotransferase: 125762123, 125762311; choline/ethanolamine phosphotransferase: bbc.

Lipoic acid biosynthesis, animals and bacteria, octanoyl-ACP => dihydrolipoyl-H => dihydrolipoyl-E2 (module M00883, complete in this genome)
1. Octanoyl-[acp] <=> [Glycine cleavage system H]-N6-octanoyl-L-lysine. Octanoyl-[acp] + Glycine cleavage system H <=> [Glycine cleavage system H]-N6-octanoyl-L-lysine + Acyl-carrier protein (R12428, EC 2.3.1.181). Catalysed by lipoyl(octanoyl) transferase 2: Lipt2 (125766453).
2. [Glycine cleavage system H]-N6-octanoyl-L-lysine <=> Dihydrolipoylprotein. [Glycine cleavage system H]-N6-octanoyl-L-lysine + [Fe-S] cluster scaffold protein carrying a [4Fe-4S]2+ cluster + 2 S-Adenosyl-L-methionine + 2 Reduced [2Fe-2S] ferredoxin + 8 H+ <=> Dihydrolipoylprotein + [Fe-S] cluster scaffold protein + 2 Hydrogen sulfide + 4 Fe2+ + 2 L-Methionine + 2 5'-Deoxyadenosine + 2 Oxidized [2Fe-2S] ferredoxin (R12424, EC 2.8.1.8). Catalysed by lipoyl synthase: Las (125767228).
3. Dihydrolipoylprotein <=> Enzyme N6-(dihydrolipoyl)lysine. Dihydrolipoylprotein + Lipoyl-carrier protein E2 <=> Glycine cleavage system H + Enzyme N6-(dihydrolipoyl)lysine (R12432, EC 2.3.1.204). Catalysed by lipoyltransferase 1: Lipt1 (125768974).

Molting hormone biosynthesis, insects, 2,22,25-trideoxyecdysone => ecdysone => 20-hydroxyecdysone (module M01013, complete in this genome)
1. 2,22,25-Trideoxyecdysone <=> 2,22-Dideoxyecdysone (R08133, EC 1.14.-.-). Catalysed by ecdysteroid 25-hydroxylase: phtm (125760969).
2. 2,22-Dideoxyecdysone <=> 2-Deoxyecdysone. 2,22-Dideoxyecdysone + Oxygen + 2 Reduced adrenal ferredoxin + 2 H+ <=> 2-Deoxyecdysone + 2 Oxidized adrenal ferredoxin + H2O (R08134, EC 1.14.15.44). Catalysed by 3-dehydro-2,22-dideoxyecdysone 22-hydroxylase: dib (125767141).
3. 2-Deoxyecdysone <=> Ecdysone (R08135, EC 1.14.-.-). Catalysed by ecdysteroid 2-hydroxylase: sad (125770009).
4. Ecdysone <=> 20-Hydroxyecdysone. Ecdysone + Reduced acceptor + Oxygen <=> 20-Hydroxyecdysone + Acceptor + H2O (R02374, EC 1.14.99.22). Catalysed by ecdysone 20-monooxygenase: shd (125765021).

GDP-Man biosynthesis, Man => GDP-Man (module M01015, complete in this genome)
1. D-Mannose <=> D-Mannose 6-phosphate. ATP + D-Mannose <=> ADP + D-Mannose 6-phosphate (R01326, EC 2.7.1.1). Catalysed by hexokinase: Hex-A.
2. D-Mannose 6-phosphate <=> D-Mannose 1-phosphate (R01818, EC 5.4.2.8). Catalysed by phosphomannomutase: Pmm2 (125768785).
3. D-Mannose 1-phosphate <=> GDP-mannose. GTP + D-Mannose 1-phosphate <=> Diphosphate + GDP-mannose (R00885, EC 2.7.7.13). Catalysed by mannose-1-phosphate guanylyltransferase: Gmppb (125763751), Gmppa (125768180).

Polyamine biosynthesis, arginine => ornithine => putrescine (module M00134, complete in this genome)
1. L-Arginine <=> L-Ornithine. L-Arginine + H2O <=> L-Ornithine + Urea (R00551, EC 3.5.3.1). Catalysed by arginase: arg (125766349).
2. L-Ornithine <=> Putrescine. L-Ornithine <=> Putrescine + CO2 (R00670, EC 4.1.1.17). Catalysed by ornithine decarboxylase: 125767971, 125767973, 125767974, 125767976, 125767981, 125769809, 125769895.

GABA biosynthesis, eukaryotes, putrescine => GABA (module M00135, complete in this genome)
1. Putrescine <=> N-Acetylputrescine. Reaction R01156. No gene is listed for this step.
2. N-Acetylputrescine <=> N4-Acetylaminobutanal. N-Acetylputrescine + H2O + Oxygen <=> N4-Acetylaminobutanal + Ammonia + Hydrogen peroxide (R04025, EC 1.4.3.4). Catalysed by monoamine oxidase: shps (125771637).
3. N4-Acetylaminobutanal <=> 4-Acetamidobutanoate. N4-Acetylaminobutanal + NAD+ + H2O <=> 4-Acetamidobutanoate + NADH + H+ (R05050, EC 1.2.1.3). Catalysed by aldehyde dehydrogenase (NAD+): 125761710, Aldh, 125766128; aldehyde dehydrogenase family 7 member A1: Aldh7A1 (125772824).
4. 4-Acetamidobutanoate <=> 4-Aminobutanoate. Reaction R01987. No gene is listed for this step.

Glutathione biosynthesis, glutamate => glutathione (module M00118, complete in this genome)
1. L-Glutamate <=> gamma-L-Glutamyl-L-cysteine. ATP + L-Glutamate + L-Cysteine <=> ADP + Orthophosphate + gamma-L-Glutamyl-L-cysteine (R00894, EC 6.3.2.2). Catalysed by glutamate---cysteine ligase catalytic subunit: Gclc (125764584); glutamate---cysteine ligase regulatory subunit: Gclm (125768412).
2. gamma-L-Glutamyl-L-cysteine <=> Glutathione. ATP + gamma-L-Glutamyl-L-cysteine + Glycine <=> ADP + Orthophosphate + Glutathione (R00497, EC 6.3.2.3). Catalysed by glutathione synthase: 125766391.

Glycogen degradation, glycogen => glucose-6P (module M00855, complete in this genome)
1. Starch <=> D-Glucose 1-phosphate. Starch + Orthophosphate <=> Amylose + D-Glucose 1-phosphate (R02111, EC 2.4.1.1). Catalysed by glycogen phosphorylase: 125762782; glycogen debranching enzyme: 125760705.
2. D-Glucose 1-phosphate <=> D-Glucose 6-phosphate (R08639, EC 5.4.2.2). Catalysed by phosphoglucomutase: Pgm1, Pgm2a.

GDP-L-Fuc biosynthesis, GDP-Man => GDP-L-Fuc (module M01016, complete in this genome)
1. GDP-mannose <=> GDP-4-dehydro-6-deoxy-D-mannose. GDP-mannose <=> GDP-4-dehydro-6-deoxy-D-mannose + H2O (R00888, EC 4.2.1.47). Catalysed by GDPmannose 4,6-dehydratase: Gmd (125771171).
2. GDP-4-dehydro-6-deoxy-D-mannose <=> GDP-L-fucose. GDP-L-fucose + NADP+ <=> GDP-4-dehydro-6-deoxy-D-mannose + NADPH + H+ (R05692, EC 1.1.1.271). Catalysed by GDP-L-fucose synthase: Gmer (125765673).

Lysine degradation, lysine => saccharopine => acetoacetyl-CoA (module M00032, partly present)
1. L-Lysine <=> N6-(L-1,3-Dicarboxypropyl)-L-lysine. N6-(L-1,3-Dicarboxypropyl)-L-lysine + NADP+ + H2O <=> L-Lysine + 2-Oxoglutarate + NADPH + H+ (R00716, EC 1.5.1.8). Catalysed by alpha-aminoadipic semialdehyde synthase: LKRSDH (125762287).
2. N6-(L-1,3-Dicarboxypropyl)-L-lysine <=> L-2-Aminoadipate 6-semialdehyde. N6-(L-1,3-Dicarboxypropyl)-L-lysine + NAD+ + H2O <=> L-Glutamate + L-2-Aminoadipate 6-semialdehyde + NADH + H+ (R02313, EC 1.5.1.9). Catalysed by alpha-aminoadipic semialdehyde synthase: LKRSDH.
3. L-2-Aminoadipate 6-semialdehyde <=> L-2-Aminoadipate. L-2-Aminoadipate 6-semialdehyde + NAD+ + H2O <=> L-2-Aminoadipate + NADH + H+ (R03102, EC 1.2.1.31). Catalysed by aldehyde dehydrogenase family 7 member A1: Aldh7A1. Alternatively: L-2-Aminoadipate 6-semialdehyde + NADP+ + H2O <=> L-2-Aminoadipate + NADPH + H+ (R03103, EC 1.2.1.31). Catalysed by aldehyde dehydrogenase family 7 member A1: Aldh7A1.
4. L-2-Aminoadipate <=> 2-Oxoadipate. Reaction R01939. No gene is listed for this step.
5. 2-Oxoadipate + Enzyme N6-(lipoyl)lysine => [Dihydrolipoyllysine-residue succinyltransferase] S-glutaryldihydrolipoyllysine. 2-Oxoadipate + Enzyme N6-(lipoyl)lysine <=> [Dihydrolipoyllysine-residue succinyltransferase] S-glutaryldihydrolipoyllysine + CO2 (R01940, EC 1.2.4.-). Catalysed by 2-oxoadipate dehydrogenase E1 component: 125768270. Alternatively: 2-Oxoadipate + Thiamin diphosphate <=> 4-Carboxy-1-hydroxybutyryl-ThPP + CO2 (R13166, EC 1.2.4.-). Catalysed by 2-oxoadipate dehydrogenase E1 component: 125768270. Then: 4-Carboxy-1-hydroxybutyryl-ThPP + Enzyme N6-(lipoyl)lysine <=> [Dihydrolipoyllysine-residue succinyltransferase] S-glutaryldihydrolipoyllysine + Thiamin diphosphate (R13167, EC 1.2.4.-). Catalysed by 2-oxoadipate dehydrogenase E1 component: 125768270.
6. [Dihydrolipoyllysine-residue succinyltransferase] S-glutaryldihydrolipoyllysine => Glutaryl-CoA. Glutaryl-CoA + Enzyme N6-(dihydrolipoyl)lysine <=> CoA + [Dihydrolipoyllysine-residue succinyltransferase] S-glutaryldihydrolipoyllysine (R02571, EC 2.3.1.61). Catalysed by 2-oxoglutarate dehydrogenase E2 component (dihydrolipoamide succinyltransferase): 125765047.
